AGORA2 Escherichia coli O55 H7 str 3256 97: Starch and sucrose metabolism
Organism: Escherichia coli O55 H7 str 3256 97
20 reactions and 14 genes.

- Maltose + maltotriose → D-glucose + Maltotetraose in the cytosol. Amylomaltase (maltotriose) (EC 2.4.1.25), encoded by ECO7815_RS12690.
- Maltose + phosphate ⇌ beta D-Glucose 1-phosphate + D-glucose in the cytosol. Maltose phosphorylase (EC 2.4.1.8), encoded by ECO7815_RS01990 and ECO7815_RS01990.
- phosphate + Trehalose ⇌ beta D-Glucose 1-phosphate + D-glucose in the cytosol. alpha,alpha-Trehalose:orthophosphate beta-D-glucosyltransferase (EC 2.4.1.64), encoded by ECO7815_RS01990 and ECO7815_RS01990.
- Maltose + Maltotetraose → D-glucose + maltopentaose in the cytosol. Amylomaltase (maltotetraose) (EC 2.4.1.25), encoded by ECO7815_RS12690.
- Maltose + maltopentaose → D-glucose + Maltohexaose in the cytosol. Amylomaltase (maltopentaose) (EC 2.4.1.25), encoded by ECO7815_RS12690.
- Maltose + Maltohexaose → D-glucose + maltoheptaose in the cytosol. Amylomaltase (maltohexaose) (EC 2.4.1.25), encoded by ECO7815_RS12690.
- maltoheptaose + phosphate ⇌ D-Glucose 1-phosphate + Maltohexaose in the cytosol. Maltodextrin phosphorylase (maltoheptaose) (EC 2.4.1.1), encoded by ECO7815_RS12685.
- maltopentaose + phosphate ⇌ D-Glucose 1-phosphate + Maltotetraose in the cytosol. Maltodextrin phosphorylase (maltopentaose) (EC 2.4.1.1), encoded by ECO7815_RS12685.
- Maltohexaose + phosphate ⇌ D-Glucose 1-phosphate + maltopentaose in the cytosol. Maltodextrin phosphorylase (maltohexaose) (EC 2.4.1.1), encoded by ECO7815_RS12685.
- cellobiose + H2O ⇌ 2 beta D-glucose in the cytosol. 1,4-beta-D-Glucan glucohydrolase, reversible (EC 3.2.1.21), encoded by ECO7815_RS20325.
- ADP alpha-D-glucoside(2-) → ADP + Glycogen + H+ in the cytosol. glycogen synthase (ADPGlc) (EC 2.4.1.21), encoded by ECO7815_RS12620.
- Glycogen + phosphate → D-Glucose 1-phosphate in the cytosol. glycogen phosphorylase, encoded by ECO7815_RS12685 or ECO7815_RS12625.
- H2O + Maltose → 2 D-glucose in the cytosol. Alpha-Glucosidase (EC 3.2.1.20), encoded by ECO7815_RS13730.
- H2O + Maltose 6-phosphate → D-Glucose 6-phosphate + D-glucose in the cytosol. maltose-6-phosphate hydrolase (EC 3.2.1.122), encoded by ECO7815_RS10985.
- D-Glucose 6-phosphate + UDPglucose → H+ + alpha,alpha-Trehalose 6-phosphate + UDP in the cytosol. alpha,alpha-trehalose-phosphate synthase (UDP-forming) (EC 2.4.1.15), encoded by ECO7815_RS21795.
- H2O + alpha,alpha-Trehalose 6-phosphate → D-Glucose 6-phosphate + D-glucose in the cytosol. trehalose-6-phosphate hydrolase (EC 3.2.1.93), encoded by ECO7815_RS08010.
- H2O + alpha,alpha-Trehalose 6-phosphate → phosphate + Trehalose in the cytosol. trehalose-phosphatase (EC 3.1.3.12), encoded by ECO7815_RS21790.
- H2O + Trehalose → 2 D-glucose in the cytosol. Alpha, Alpha-Trehalase (EC 3.2.1.28), encoded by ECO7815_RS12015.
- Acetyl-CoA + Maltose ⇌ Acetyl-maltose + CoA in the cytosol. maltose O-acetyltransferase (EC 2.3.1.79), encoded by ECO7815_RS13425.
- H2O + UDPglucose → D-Glucose 1-phosphate + 2 H+ + UMP in the cytosol. UDPglucose Pyrophosphohydrolase (EC 3.6.1.45, 3.6.1.8, 3.6.1.9), encoded by ECO7815_RS13320.

Genes: ECO7815_RS12690, ECO7815_RS20325, ECO7815_RS12685, ECO7815_RS12625, ECO7815_RS12620, ECO7815_RS13730, ECO7815_RS10985, ECO7815_RS13425, ECO7815_RS01990, ECO7815_RS08010, ECO7815_RS21790, ECO7815_RS21795, ECO7815_RS12015, ECO7815_RS13320